thiamine salvage IV (yeast) in Eggerthella lenta DSM 2243
Subsystem of Generated by homology with MetaCyc database (JunGeng/Microbiota-D3), a genome-scale metabolic model of Eggerthella lenta DSM 2243. It holds 4 reactions and 2 genes.

- ATP + 5-(2-hydroxyethyl)-4-methylthiazole -> ADP + H+ + 4-methyl-5-(2-phosphooxyethyl)thiazole in the system. hydroxyethylthiazole kinase (EC 2.7.1.50), encoded by WP_015760932.1.
- 4-amino-2-methyl-5-(diphosphooxymethyl)pyrimidine + H+ + 4-methyl-5-(2-phosphooxyethyl)thiazole -> diphosphate + thiamine phosphate in the system. TMP diphosphorylase;thiamine-phosphate diphosphorylase;thiamine monophosphate pyrophosphorylase;thiamine phosphate synthase (EC 2.5.1.3), encoded by thiE [WP_015760931.1].
- ATP + 4-amino-2-methyl-5-pyrimidinemethanol -> ADP + 4-amino-2-methyl-5-(phosphooxymethyl)pyrimidine + H+ in the system. HMP kinase;4-amino-2-methyl-5-hydroxymethylpyrimidine kinase;hydroxymethylpyrimidine (HMP) kinase (EC 2.7.1.49), encoded by thiE [WP_015760931.1].
- 4-amino-2-methyl-5-(phosphooxymethyl)pyrimidine + ATP -> ADP + 4-amino-2-methyl-5-(diphosphooxymethyl)pyrimidine in the system. 4-amino-2-methyl-5-phosphomethylpyrimidine kinase;HMP-P kinase;4-amino-2-methyl-5-hydroxymethylpyrimidine phosphate kinase;hydroxymethylpyrimidine phosphate (HMP-P) kinase (EC 2.7.4.7), encoded by thiE [WP_015760931.1].

Genes: thiE, WP_015760932.1